Pathway: Biosynthesis of various antibiotics - Nostoc sp. UHCC 0870
KEGG pathway nosc00998
Organism: Nostoc sp. UHCC 0870 (Prokaryotes > Bacteria > Cyanobacteriota > Nostoc)
Genes are placed on KEGG's reference pathway by orthology. The organism may not use every step.
Only part of this genome's gene assignments is listed here.
Class: Metabolism > Biosynthesis of other secondary metabolites

Reactions
  Anthraniloyl-CoA => 2-Methylquinolin-4-ol. Anthraniloyl-CoA + 2 Malonyl-CoA <=> 2-Methylquinolin-4-ol + 3 CO2 + 3 CoA (R12049, EC 2.3.1.-). Catalysed by acyl carrier protein: acpP (L6494_03600).
